glucosylglycerol biosynthesis in an organism or community that the file does not name
Subsystem of GCA_025147325.1 (dienerlab/2026_strain_course), a genome-scale metabolic model of an organism or community that the file does not name. It holds 5 reactions and 1 gene.

1. alpha-D-Glucose 1-phosphate 1,6-phosphomutase (rxn00704_c0), EC 5.4.2.2
   Glucose-1-phosphate <=> D-glucose-6-phosphate  (cytosol)
   Genes: CP102262_1_1998

2. D-Ribose 1,5-phosphomutase (rxn00778_c0), EC 5.4.2.2
   Ribose 1-phosphate <=> ribose-5-phosphate  (cytosol)
   Genes: CP102262_1_1998

3. alpha-D-Hexose 1-phosphate 1,6-phosphomutase (rxn02379_c0), EC 5.4.2.2
   alpha-D-Hexose 1-phosphate <=> alpha-D-Hexose 6-phosphate  (cytosol)
   Genes: CP102262_1_1998

4. alpha-D-glucose 1,6-phosphomutase (rxn12204_c0), EC 5.4.2.2
   Glucose-1-phosphate <=> beta-D-Glucose 6-phosphate  (cytosol)
   Genes: CP102262_1_1998

5. D-Ribose 1,5-phosphomutase (rxn15115_c0), EC 5.4.2.2
   Ribose 1-phosphate <=> alpha-D-Ribose 5-phosphate  (cytosol)
   Genes: CP102262_1_1998